Phosphotransferase system (PTS) - Yersinia ruckeri Big Creek 74 (serotype O2)
KEGG pathway yrb02060
Organism: Yersinia ruckeri Big Creek 74 (serotype O2) (Prokaryotes > Bacteria > Enterobacteria > Yersinia)
The steps and any description are KEGG's general ones. This genome's genes are matched to them by orthology.
Class: Environmental Information Processing > Membrane transport

Interactions and regulation (reference wiring, genes placed by orthology):
  UGYR_05325 [ptsI] activates UGYR_05320 [ptsH] by phosphorylation.
  UGYR_05320 [ptsH] activates the complex of UGYR_05330 [crr] + UGYR_00315 [ptsG], UGYR_15310 [nagE], UGYR_05330 [crr], UGYR_06050 [scrA], the complex of UGYR_08160 [treB] + UGYR_05330 [crr], the complex of UGYR_03280 [celB] + UGYR_03285 [celA] + UGYR_03270 [celC], UGYR_10490 [mtlA], the complex of UGYR_03045 [manZ] + UGYR_03040 [manY] + UGYR_03035 [manX], the complex of UGYR_12565 [agaV] + UGYR_12575 [agaE] + UGYR_12570 [agaW] + UGYR_12580 [agaF], UGYR_12580 [agaF], the complex of srlE + UGYR_07360 [srlB] + srlA and the complex of UGYR_04870 [ulaA] + cmtB/UGYR_01870 [ulaC] + UGYR_01865 [ulaB]/UGYR_04865 [ulaB] by phosphorylation.
  The complex of UGYR_05330 [crr] + UGYR_00315 [ptsG] is linked to D-Glucose 6-phosphate (relation type not given).
  The complex of UGYR_03045 [manZ] + UGYR_03040 [manY] + UGYR_03035 [manX] is linked to D-Mannose 6-phosphate (relation type not given).
  UGYR_15310 [nagE] is linked to N-Acetyl-D-glucosamine 6-phosphate (relation type not given).
  UGYR_05330 [crr] is linked to Maltose 6'-phosphate/D-Glucose 6-phosphate (relation type not given).
  UGYR_06050 [scrA] is linked to Sucrose 6-phosphate (relation type not given).
  UGYR_05330 [crr] is linked to Arbutin 6-phosphate/Salicin 6-phosphate/6-Phospho-beta-D-glucosyl-(1,4)-D-glucose (relation type not given).
  UGYR_12580 [agaF] is linked to D-Galactosamine 6-phosphate (relation type not given).
  The complex of UGYR_12565 [agaV] + UGYR_12575 [agaE] + UGYR_12570 [agaW] + UGYR_12580 [agaF] is linked to N-Acetyl-D-galactosamine 6-phosphate (relation type not given).
  UGYR_05330 [crr] is linked to N-Acetylmuramic acid 6-phosphate (relation type not given).
  The complex of UGYR_08160 [treB] + UGYR_05330 [crr] is linked to alpha,alpha'-Trehalose 6-phosphate (relation type not given).
  The complex of srlE + UGYR_07360 [srlB] + srlA is linked to Sorbitol 6-phosphate (relation type not given).
  UGYR_10490 [mtlA] is linked to D-Mannitol 1-phosphate (relation type not given).
  The complex of UGYR_04870 [ulaA] + cmtB/UGYR_01870 [ulaC] + UGYR_01865 [ulaB]/UGYR_04865 [ulaB] is linked to L-Ascorbate 6-phosphate (relation type not given).
  The complex of UGYR_03280 [celB] + UGYR_03285 [celA] + UGYR_03270 [celC] is linked to N,N'-Diacetylchitobiose 6'-phosphate/6-Phospho-beta-D-glucosyl-(1,4)-D-glucose (relation type not given).
  UGYR_05325 [ptsI] activates UGYR_04145 [fruB]/UGYR_05320 [ptsH] by phosphorylation.
  UGYR_04145 [fruB]/UGYR_05320 [ptsH] activates UGYR_04135 [fruA] by phosphorylation.
  D-Glucose is linked to the complex of UGYR_05330 [crr] + UGYR_00315 [ptsG] (relation type not given).
  D-Mannose is linked to the complex of UGYR_03045 [manZ] + UGYR_03040 [manY] + UGYR_03035 [manX] (relation type not given).
  fruK is linked to beta-D-Fructose 1,6-bisphosphate (relation type not given).
  N-Acetyl-D-glucosamine is linked to UGYR_15310 [nagE] (relation type not given).
  Maltose/D-Glucose is linked to UGYR_05330 [crr] (relation type not given).
  UGYR_06885 [ptsP] activates UGYR_08135 [ptsO] by phosphorylation.
  UGYR_08135 [ptsO] activates UGYR_08125 [ptsN] by phosphorylation.
  Sucrose is linked to UGYR_06050 [scrA] (relation type not given).
  Arbutin/Salicin/Cellobiose is linked to UGYR_05330 [crr] (relation type not given).
  N-Acetyl-D-galactosamine is linked to the complex of UGYR_12565 [agaV] + UGYR_12575 [agaE] + UGYR_12570 [agaW] + UGYR_12580 [agaF] (relation type not given).
  D-Galactosamine is linked to UGYR_12580 [agaF] (relation type not given).
  Nitrogen is linked to UGYR_08125 [ptsN] (relation type not given).
  alpha,alpha-Trehalose is linked to the complex of UGYR_08160 [treB] + UGYR_05330 [crr] (relation type not given).
  N-Acetylmuramate is linked to UGYR_05330 [crr] (relation type not given).
  D-Sorbitol is linked to the complex of srlE + UGYR_07360 [srlB] + srlA (relation type not given).
  Mannitol is linked to UGYR_10490 [mtlA] (relation type not given).
  Ascorbate is linked to the complex of UGYR_04870 [ulaA] + cmtB/UGYR_01870 [ulaC] + UGYR_01865 [ulaB]/UGYR_04865 [ulaB] (relation type not given).
  Cellobiose/Chitobiose is linked to the complex of UGYR_03280 [celB] + UGYR_03285 [celA] + UGYR_03270 [celC] (relation type not given).

Genes:
  UGYR_05325: phosphoenolpyruvate-protein phosphotransferase [K08483; EC 2.7.3.9]
  UGYR_05320: PTS sugar transporter [K02784]
  UGYR_05330: PTS system glucose-specific transporter subunit IIA [K02777; EC 2.7.1.-]
  UGYR_00315: PTS glucose-specific subunit IIBC [K02779; EC 2.7.1.199]
  UGYR_15310: PTS N-acetyl glucosamine transporter subunits IIABC [K02804; EC 2.7.1.193]
  UGYR_06050: PTS sugar transporter subunit IIC [K02810; EC 2.7.1.211]
  UGYR_08160: PTS system trehalose(maltose)-specific transporter subunits IIBC [K02819; EC 2.7.1.201]
  UGYR_10490: PTS system mannitol-specific transporter subunit IICBA [K02800; EC 2.7.1.197]
  UGYR_03270: PTS system N,N'-diacetylchitobiose-specific transporter subunit IIA [K02759; EC 2.7.1.196, 2.7.1.205]
  UGYR_03285: PTS system N,N'-diacetylchitobiose-specific transporter subunit IIB [K02760; EC 2.7.1.196, 2.7.1.205]
  UGYR_03280: PTS system N,N'-diacetylchitobiose-specific transporter subunit IIC [K02761]
  UGYR_03035: PTS mannose transporter subunit IIAB [K02794; EC 2.7.1.191]
  UGYR_03040: PTS mannose transporter subunit IIC [K02795]
  UGYR_03045: PTS mannose transporter subunit IID [K02796]
  UGYR_12580: PTS mannose transporter subunit IIA [K02744; EC 2.7.1.-]
  UGYR_12565: PTS system N-acetylgalactosamine-specific transporter subunit IIB [K02745; EC 2.7.1.-]
  UGYR_12570: PTS system N-acetylgalactosamine-specific transporter subunit IIC [K02746]
  UGYR_12575: PTS system N-acetylgalactosamine-specific transporter subunit IID [K02747]
  UGYR_07360: PTS system glucitol/sorbitol-specific transporter subunit IIA [K02781; EC 2.7.1.198]
  srlE (UGYR_07355): PTS system glucitol/sorbitol-specific transporter subunit IIB [K02782; EC 2.7.1.198]
  srlA (UGYR_07350): PTS system glucitol/sorbitol-specific transporter subunit IIC [K02783]
  UGYR_01870: PTS ascorbate-specific transporter subunit IIA [K02821; EC 2.7.1.194]
  cmtB (UGYR_04860): PTS system mannitol-specific transporter subunit IIA [K02821; EC 2.7.1.194]
  UGYR_01865: PTS ascorbate-specific subunit IIBC [K02822; EC 2.7.1.194]
  UGYR_04865: PTS ascorbate transporter subunit IIB [K02822; EC 2.7.1.194]
  UGYR_04870: PTS beta-glucoside transporter subunit IIBC [K03475]
  UGYR_04145: bifunctional PTS system fructose-specific transporter subunit IIA/HPr protein [K11183; EC 2.7.1.202]
  UGYR_04135: PTS system fructose-specific transporter subunits IIBC [K02770; EC 2.7.1.202]
  fruK (UGYR_04140): 1-phosphofructokinase [K00882; EC 2.7.1.56]
  UGYR_06885: phosphoenolpyruvate-protein phosphotransferase [K08484; EC 2.7.3.9]
  UGYR_08135: phosphohistidinoprotein-hexose phosphotransferase [K08485]
  UGYR_08125: PTS system nitrogen regulatory protein IIA(Ntr) [K02806; EC 2.7.1.-]
